Pathway: Degradation of aromatic compounds - Methylomonas sp. LW13
KEGG pathway metl01220
Organism: Methylomonas sp. LW13 (Prokaryotes > Bacteria > other Gammaproteobacteria > Methylomonas)
Derived from the reference map by orthology, which does not show that the pathway is active here.
Class: Pathway map

[Reactions]
2-Hydroxymuconate <=> gamma-Oxalocrotonate (R03966, EC 5.3.2.6). Catalysed by 4-oxalocrotonate tautomerase: U737_13075.
2-Hydroxy-5-methyl-cis,cis-muconate <=> 2-Oxo-5-methyl-cis-muconate (R05389, EC 5.3.2.6). Catalysed by 4-oxalocrotonate tautomerase: U737_13075.
trans-Cinnamate => cis-3-(3-Carboxyethenyl)-3,5-cyclohexadiene-1,2-diol. trans-Cinnamate + Oxygen + NADH + H+ <=> cis-3-(3-Carboxyethenyl)-3,5-cyclohexadiene-1,2-diol + NAD+ (R06783, EC 1.14.12.19). Catalysed by 3-phenylpropionate/trans-cinnamate dioxygenase ferredoxin component: U737_08330.
Phenol => 4-Hydroxybenzoate. 4-Hydroxybenzoate <=> Phenol + CO2 (R01238, EC 4.1.1.61). Catalysed by flavin prenyltransferase: U737_21905.
Methane => Methanol. Methane + Oxygen + NADH + H+ <=> Methanol + NAD+ + H2O (R01142, EC 1.14.13.25). Catalysed by methane monooxygenase component A alpha chain: U737_00805; methane monooxygenase component A beta chain: U737_00800; methane monooxygenase component A gamma chain: U737_00790; methane monooxygenase regulatory protein B: U737_00795; methane monooxygenase component C: U737_00780; methane monooxygenase component D: mmoD (U737_00785).
epsilon-Caprolactone => 6-Hydroxyhexanoic acid. epsilon-Caprolactone + H2O <=> 6-Hydroxyhexanoic acid (R03751, EC 3.1.1.17). Catalysed by gluconolactonase: U737_10705.
Phenylpropanoate => cis-3-(Carboxy-ethyl)-3,5-cyclo-hexadiene-1,2-diol. Phenylpropanoate + Oxygen + NADH + H+ <=> cis-3-(Carboxy-ethyl)-3,5-cyclo-hexadiene-1,2-diol + NAD+ (R06782, EC 1.14.12.19). Catalysed by 3-phenylpropionate/trans-cinnamate dioxygenase ferredoxin component: U737_08330.

[Modules complete in this genome]
Methane oxidation, methanotroph, methane => formaldehyde (M00174)
